Zm_model_april_27_anaerobic_GF_2026 (nnguyen3/Zmobilis-OptKnock): Alternate Carbon Metabolism
Organism: Zymomonas mobilis subsp. mobilis ZM4 = ATCC 31821
145 reactions and 111 genes.

1. Phosphopentomutase, EC 5.4.2, 5.4.2.2, 5.4.2.7
   Alpha-D-Ribose 1-phosphate <-> Alpha-D-Ribose 5-phosphate  (cytosol)
   Genes: ZMO1_ZMO1002 or ZMO1_ZMO0339

2. Arabinose-5-phosphate isomerase, EC 5.3.1.13
   D-Ribulose 5-phosphate <-> D-Arabinose 5-phosphate  (cytosol)
   Genes: ZMO1_ZMO1321 or ZMO1_ZMO1530

3. L(+)-tartrate dehydratase, EC 4.2.1.32
   L-tartrate -> H2O + Oxaloacetate  (cytosol)
   Genes: ZMO1_ZMO1307

4. 2-methylcitrate synthase, EC 2.3.3.5
   Propanoyl-CoA + H2O + Oxaloacetate -> H+ + 2-Methylcitrate + CoA  (cytosol)
   Genes: ZMO1_ZMO1963

5. 2-methylcitrate dehydratase, EC 4.2.1.79
   2-Methylcitrate -> Cis-2-Methylaconitate + H2O  (cytosol)
   Genes: ZMO1_ZMO0946

6. 2-methylisocitrate dehydratase, EC 4.2.1.99
   Cis-2-Methylaconitate + H2O <-> Methylisocitrate  (cytosol)
   Genes: ZMO1_ZMO0105 or ZMO1_ZMO0543

7. D-mannonate hydrolyase, EC 4.2.1.8
   D-Mannonate -> 2-Dehydro-3-deoxy-D-gluconate + H2O  (cytosol)
   Genes: ZMO1_ZMO1264

8. 2-dehydro-3-deoxygluconokinase, EC 2.7.1.178, 2.7.1.45
   2-Dehydro-3-deoxy-D-gluconate + ATP -> H+ + ADP + 2-Dehydro-3-deoxy-D-gluconate 6-phosphate  (cytosol)
   Genes: ZMO1_ZMO1895

9. Phosphomannomutase, EC 5.4.2.8
   D-Mannose 1-phosphate <-> D-Mannose 6-phosphate  (cytosol)
   Genes: ZMO1_ZMO0339 or ZMO1_ZMO1002

10. Mannose-6-phosphate isomerase, EC 5.3.1.8
   D-Mannose 6-phosphate <-> D-Fructose 6-phosphate  (cytosol)
   Genes: ZMO1_ZMO0339

11. Sorbitol-6-phosphate dehydrogenase, EC 1.1.1.140
   NAD+ + D-Sorbitol 6-phosphate <-> H+ + D-Fructose 6-phosphate + NADH  (cytosol)
   Genes: ZMO1_ZMO0090 or ZMO1_ZMO0318 or ZMO1_ZMO1222 or ZMO1_ZMO1578 or ZMO1_ZMOp33x or ZMO1_ZMOp39x

12. Mannitol-1-phosphate 5-dehydrogenase, EC 1.1.1.17
   NAD+ + D-Mannitol 1-phosphate <-> H+ + D-Fructose 6-phosphate + NADH  (cytosol)
   Genes: ZMO1_ZMO1449

13. Allulose 6-phosphate epimerase, EC 5.1.3, 5.1.3.-
   Allulose 6-phosphate <-> D-Fructose 6-phosphate  (cytosol)
   Genes: ZMO1_ZMO0018

14. UDPglucose 4-epimerase, EC 5.1.3.2
   UDPglucose <-> UDPgalactose  (cytosol)
   Genes: ZMO1_ZMO0941

15. B-galactosidase, EC 3.2.1.108, 3.2.1.23
   Lactose + H2O -> D-Glucose + D-Galactose  (cytosol)
   Genes: ZMO1_ZMO0904

16. D-glucose O-acetyltransferase, EC 2.3.1.79
   Acetyl-CoA + D-Glucose <-> 6-Acetyl-D-glucose + CoA  (cytosol)
   Genes: ZMO1_ZMO1806

17. Xylose isomerase, EC 5.3.1.5
   D-Xylose <-> D-Xylulose  (cytosol)

18. Xylulokinase, EC 2.7.1.17
   D-Xylulose + ATP -> H+ + D-Xylulose 5-phosphate + ADP  (cytosol)

19. L-ribulose-phosphate 4-epimerase, EC 5.1.3.4
   L-Ribulose 5-phosphate <-> D-Xylulose 5-phosphate  (cytosol)
   Genes: ZMO1_ZMO0018

20. Aldehyde dehydrogenase (butanal, NAD)
   Butanal + NAD+ + H2O -> 2 H+ + Butyrate (n-C4:0) + NADH  (cytosol)
   Genes: ZMO1_ZMO1754

21. Glycerol-3-phosphatase, EC 3.1.3.2, 3.1.3.21
   Glycerol 3-phosphate + H2O -> Phosphate + Glycerol  (cytosol)
   Genes: ZMO1_ZMO0442

22. Alcohol dehydrogenase (glycerol), EC 1.1.1.21, 1.1.1.72
   D-Glyceraldehyde + H+ + NADH <-> NAD+ + Glycerol  (cytosol)
   Genes: ZMO1_ZMO1236 or ZMO1_ZMO1722 or ZMO1_ZMOp33x or ZMO1_ZMO1596 or ZMO1_ZMO1771

23. Glycerol dehydrogenase, EC 1.1.1.6
   NAD+ + Glycerol -> H+ + Dihydroxyacetone + NADH  (cytosol)
   Genes: ZMO1_ZMO1771

24. Dihydroxyacetone phosphotransferase, EC 2.7.1.121
   Phosphoenolpyruvate + Dihydroxyacetone -> Dihydroxyacetone phosphate + Pyruvate  (cytosol)
   Genes: ZMO1_ZMO1327

25. Glycerol-3-phosphate dehydrogenase (NADP), EC 1.1.1.94
   Glycerol 3-phosphate + NADP+ <-> Dihydroxyacetone phosphate + H+ + NADPH  (cytosol)
   Genes: ZMO1_ZMO1905

26. Alkaline phosphatase, EC 3.1.3, 3.1.3.1, 3.1.3.2
   Dihydroxyacetone phosphate + H2O -> Phosphate + Dihydroxyacetone  (cytosol)
   Genes: ZMO1_ZMO0339

27. 2-dehydro-3-deoxy-6-phosphogalactonate aldolase, EC 4.1.2.21, 4.1.2.55
   2-Dehydro-3-deoxy-D-galactonate 6-phosphate <-> Glyceraldehyde 3-phosphate + Pyruvate  (cytosol)
   Genes: ZMO1_ZMO0997

28. Glyceraldehyde-3-phosphate phosphatase
   Glyceraldehyde 3-phosphate + H2O -> D-Glyceraldehyde + Phosphate  (cytosol)
   Genes: ZMO1_ZMO0442

29. 2-dehydro-3-deoxy-D-arabinonate Aldolase
   2-dehydro-3-deoxy-D-arabinonate <-> Pyruvate + Glycolaldehyde  (cytosol)
   Genes: ZMO1_ZMO0720 or ZMO1_ZMO1853

30. 2,3-dihydroxyphenylpropionate dehydrogenase, EC 1.3.1.87
   NAD+ + Cis-3-(3-carboxyethyl)-3,5-cyclohexadiene-1,2-diol -> H+ + 3-(2,3-Dihydroxyphenyl)propanoate + NADH  (cytosol)
   Genes: ZMO1_ZMOp33x

31. 2,3-dihydroxypheylpropionate 1,2-dioxygenase, EC 1.13.11.16
   3-(2,3-Dihydroxyphenyl)propanoate + O2 -> H+ + 2-Hydroxy-6-oxonona-2,4-diene-1,9-dioate  (cytosol)

32. 2-hydroxy-6-ketonona-2,4-dienedioic acid hydrolase, EC 3.7.1.14
   H2O + 2-Hydroxy-6-oxonona-2,4-diene-1,9-dioate -> H+ + Succinate + 2-Oxopent-4-enoate  (cytosol)
   Genes: ZMO1_ZMO0053 or ZMO1_ZMO1466 or ZMO1_ZMO1406

33. Propanoyl-CoA: succinate CoA-transferase, EC 2.8.3.1
   Propanoyl-CoA + Succinate <-> Propionate (n-C3:0) + Succinyl-CoA  (cytosol)

34. Acetate-CoA ligase (ADP-forming), EC 6.2.1.13
   ATP + Propionate (n-C3:0) + CoA <-> ADP + Phosphate + Propanoyl-CoA  (cytosol)

35. Phosphate acetyltransferase, EC 2.3.1.222, 2.3.1.8
   Phosphate + Propanoyl-CoA <-> Propanoyl phosphate + CoA  (cytosol)

36. Propionate kinase, EC 2.7.2.15
   Propanoyl phosphate + ADP <-> ATP + Propionate (n-C3:0)  (cytosol)

37. Propanoyl-CoA:NADP+ 2-oxidoreductase, EC 1.3.1.-, 1.3.1.84
   Propanoyl-CoA + NADP+ <-> H+ + NADPH + Propenoyl-CoA  (cytosol)
   Genes: ZMO1_ZMO1993 or ZMO1_ZMO1772 or ZMO1_ZMO1236

38. Methylmalonyl-CoA mutase
   Succinyl-CoA <-> (S)-Methylmalonyl-CoA  (cytosol)

39. 2,3-dihydroxycinnamate dehydrogenase, EC 1.3.1.87
   NAD+ + Cis-3-(3-carboxyethenyl)-3,5-cyclohexadiene-1,2-diol -> H+ + 2,3-dihydroxicinnamic acid + NADH  (cytosol)
   Genes: ZMO1_ZMOp33x016 or ZMO1_ZMO0318 or ZMO1_ZMO1576 or ZMO1_ZMO0797 or ZMO1_ZMO0309 or ZMO1_ZMO1578 or ZMO1_ZMO1222 or ZMO1_ZMO1372 or ZMO1_ZMOp39x008 or ZMO1_ZMO034 or ZMO1_ZMO0169 or ZMO1_ZMO0226 or ZMO1_ZMO0090

40. Hexokinase (D-fructose:ATP), EC 2.7.1.1, 2.7.1.4
   D-Fructose + ATP -> H+ + ADP + D-Fructose 6-phosphate  (cytosol)
   Genes: ZMO1_ZMO1895 or ZMO1_ZMO1719

41. Lacaldehyde reductase (S-propane-1,2-diol forming), EC 1.1.1.77
   H+ + L-Lactaldehyde + NADH <-> NAD+ + (S)-Propane-1,2-diol  (cytosol)
   Genes: ZMO1_ZMO1596 or ZMO1_ZMO1771

42. Galactitol-1-phosphate dehydrogenase, EC 1.1.1.251, 1.1.1.
   NAD+ + Galactitol 1-phosphate <-> H+ + D-Tagatose 6-phosphate + NADH  (cytosol)
   Genes: ZMO1_ZMO1722 or ZMO1_ZMOp33x

43. Phosphofructokinase, EC 2.7.1.11, 2.7.1.144, 2.7.1.56
   D-Tagatose 6-phosphate + ATP -> H+ + ADP + D-Tagatose 1,6-biphosphate  (cytosol)
   Genes: ZMO1_ZMO1895

44. Acetyl-CoA:acetoacetyl-CoA transferase, EC 2.8.3.8, 2.8.3.9
   Acetyl-CoA + Acetoacetate -> Acetate + Acetoacetyl-CoA  (cytosol)

45. Mannonate oxidoreductase, EC 1.1.1.57
   NAD+ + D-Mannonate <-> H+ + D-Fructuronate + NADH  (cytosol)
   Genes: ZMO1_ZMO1449

46. Tagaturonate reductase, EC 1.1.1.58
   NAD+ + D-Altronate <-> H+ + D-Tagaturonate + NADH  (cytosol)
   Genes: ZMO1_ZMO1449

47. Phosphoglycolate phosphatase, EC 3.1.3.18
   2-Phosphoglycolate + H2O -> Glycolate + Phosphate  (cytosol)
   Genes: ZMO1_ZMO0497

48. Glycolate oxidase
   Glycolate + Menaquinone 8 -> Glyoxylate + Menaquinol 8  (cytosol)
   Genes: ZMO1_ZMO1008

49. Glycolate oxidase
   Glycolate + 2-Demethylmenaquinone 8 -> Glyoxylate + 2-Demethylmenaquinol 8  (cytosol)
   Genes: ZMO1_ZMO1008

50. Glycolate oxidase
   Glycolate + Ubiquinone-10 -> Glyoxylate + Ubiquinol-10  (cytosol)
   Genes: ZMO1_ZMO1008

51. 2,5-diketo-D-gluconate reductase (NADPH), EC 1.1.1, 1.1.1.215
   H+ + 2,5-diketo-D-gluconate + NADPH -> NADP+ + 5-Dehydro-D-gluconate  (cytosol)
   Genes: ZMO1_ZMO0157 or ZMO1_ZMO1237 or ZMO1_ZMO1685 or ZMO1_ZMO1883

52. L-idonate 5-dehydrogenase, EC 1.1.1.264, 1.1.1.366
   H+ + 5-Dehydro-D-gluconate + NADH <-> L-Idonate + NAD+  (cytosol)
   Genes: ZMO1_ZMO1236 or ZMO1_ZMO1722

53. L-indonate 5-dehydrogenase (NADP), EC 1.1.1.264
   H+ + 5-Dehydro-D-gluconate + NADPH -> L-Idonate + NADP+  (cytosol)
   Genes: ZMO1_ZMO1236 or ZMO1_ZMO1722

54. 5-dehydro-D-gluconate reductase, EC 1.1.1, 1.1.1.69
   H+ + 5-Dehydro-D-gluconate + NADPH -> D-Gluconate + NADP+  (cytosol)
   Genes: ZMO1_ZMO0090 or ZMO1_ZMO0169 or ZMO1_ZMO0309 or ZMO1_ZMO0318 or ZMO1_ZMO0341 or ZMO1_ZMO0797 or ZMO1_ZMO1222 or ZMO1_ZMO1372 or ZMO1_ZMO1576 or ZMO1_ZMO1578 or ZMO1_ZMO1946 or ZMO1_ZMOp33x or ZMO1_ZMOp39x

55. Gluconokinase, EC 2.7.1.12
   ATP + D-Gluconate -> H+ + ADP + 6-Phospho-D-gluconate  (cytosol)
   Genes: ZMO1_ZMO1757 or ZMO1_ZMO0003

56. Phosphogluconate phosphatase
   6-Phospho-D-gluconate + H2O -> Phosphate + D-Gluconate  (cytosol)
   Genes: ZMO1_ZMO0442 or ZMO1_ZMO0497 or ZMO1_ZMO1805 or ZMO1_ZMO1863

57. 5-keto-D-gluconate 5-reductase
   NAD+ + D-Gluconate <-> H+ + 5-Dehydro-D-gluconate + NADH  (cytosol)
   Genes: ZMO1_ZMO0090 or ZMO1_ZMO0169 or ZMO1_ZMO0309 or ZMO1_ZMO0318 or ZMO1_ZMO0341 or ZMO1_ZMO0797 or ZMO1_ZMO1222 or ZMO1_ZMO1576 or ZMO1_ZMO1578 or ZMO1_ZMO1946 or ZMO1_ZMOp33x or ZMO1_ZMOp39x or ZMO1_ZMO0090 or ZMO1_ZMO0169 or ZMO1_ZMO0309 or ZMO1_ZMO0318 or ZMO1_ZMO0341 or ZMO1_ZMO0797 or ZMO1_ZMO1222 or ZMO1_ZMO1372 or ZMO1_ZMO1576 or ZMO1_ZMO1578 or ZMO1_ZMO1946 or ZMO1_ZMOp33x or ZMO1_ZMOp39x

58. Phosphoglucomutase, EC 5.4.2.2, 5.4.2.5, 5.4.2.8
   D-Glucose 1-phosphate <-> D-Glucose 6-phosphate  (cytosol)
   Genes: ZMO1_ZMO1002 or ZMO1_ZMO0339

59. Fructoselysine phosphate deglycase
   Fructoselysine Phosphate + H2O <-> L-Lysine + D-Glucose 6-phosphate  (cytosol)
   Genes: ZMO1_ZMO0056

60. 2,5-diketo-D-gluconate reductase
   H+ + 2,5-diketo-D-gluconate + NADPH -> 2-Dehydro-L-gulonate + NADP+  (cytosol)
   Genes: ZMO1_ZMO1344 or ZMO1_ZMO1673 or ZMO1_ZMO1773 or ZMO1_ZMO1344 or ZMO1_ZMO1673 or ZMO1_ZMO1773

61. 2-dehydro-L-gulonate reductase (NADH)
   H+ + 2-Dehydro-L-gulonate + NADH -> L-Idonate + NAD+  (cytosol)
   Genes: ZMO1_ZMO0157 or ZMO1_ZMO1237 or ZMO1_ZMO1685 or ZMO1_ZMO1883

62. 2-dehydro-L-gulonate reductase (NADPH)
   H+ + 2-Dehydro-L-gulonate + NADPH -> L-Idonate + NADP+  (cytosol)
   Genes: ZMO1_ZMO0157 or ZMO1_ZMO1237 or ZMO1_ZMO1685 or ZMO1_ZMO1883

63. 2-Dehydro-L-gulonate reductase to gluconate (NADH)
   H+ + 2-Dehydro-L-gulonate + NADH -> NAD+ + D-Gluconate  (cytosol)
   Genes: ZMO1_ZMO0788 or ZMO1_ZMO1284

64. 2-Dehydro-L-gulonate reductase to gluconate (NADPH)
   H+ + 2-Dehydro-L-gulonate + NADPH -> D-Gluconate + NADP+  (cytosol)
   Genes: ZMO1_ZMO0788 or ZMO1_ZMO1284

65. L-arabinose isomerase, EC 5.3.1.4, 5.3.1.5
   L-Arabinose <-> L-Ribulose  (cytosol)

66. L-ribulokinase (L-ribulose), EC 2.7.1.16
   ATP + L-Ribulose -> H+ + ADP + L-Ribulose 5-phosphate  (cytosol)

67. 4-hydroxy-2-oxopentanoate aldolase, EC 4.1.2, 4.1.2.n4, 4.1.3.39
   4-Hydroxy-2-oxopentanoate -> Pyruvate + Acetaldehyde  (cytosol)
   Genes: ZMO1_ZMO1835

68. Aldehyde dehydrogenase (acetaldehyde, NADP), EC 1.2.1.-, 1.2.1.4, 1.2.1.5
   NADP+ + H2O + Acetaldehyde -> Acetate + 2 H+ + NADPH  (cytosol)
   Genes: ZMO1_ZMO1272 or ZMO1_ZMO1754 or ZMO1_ZMO1596 or ZMO1_ZMO1771 or ZMO1_ZMO0090 or ZMO1_ZMO0169 or ZMO1_ZMO0309 or ZMO1_ZMO0318 or ZMO1_ZMO0341 or ZMO1_ZMO0797 or ZMO1_ZMO1222 or ZMO1_ZMO1576 or ZMO1_ZMO1578 or ZMO1_ZMO1692 or ZMO1_ZMO1946 or ZMO1_ZMOp33x or ZMO1_ZMOp39x or ZMO1_ZMO0169 or ZMO1_ZMO1576 or ZMO1_ZMO1578 or ZMO1_ZMOp33x or ZMO1_ZMO1236 or ZMO1_ZMOp33x

69. 3-(3-hydroxy-phenyl)propionate hydroxylase, EC 1.14.13.127
   H+ + O2 + 3-(3-hydroxy-phenyl)propionate + NADH -> 3-(2,3-Dihydroxyphenyl)propanoate + NAD+ + H2O  (cytosol)
   Genes: ZMO1_ZMO1703

70. 2-hydroxy-6-ketononotrienedioate hydrolase, EC 3.7.1.14
   2-hydroxy-6-ketononatrienedioate + H2O -> H+ + Fumarate + 2-Oxopent-4-enoate  (cytosol)
   Genes: ZMO1_ZMO0053 or ZMO1_ZMO1466 or ZMO1_ZMO1406

71. N-acetylmuramate 6-phosphate hydrolase, EC 4.2.1.126
   N-acetylmuramate 6-phosphate + H2O -> N-Acetyl-D-glucosamine 6-phosphate + D-Lactate  (cytosol)
   Genes: ZMO1_ZMO1294

72. N-acetylglucosamine-6-phosphate deacetylase, EC 3.5.1.25
   N-Acetyl-D-glucosamine 6-phosphate + H2O -> Acetate + D-Glucosamine 6-phosphate  (cytosol)
   Genes: ZMO1_ZMO0962

73. Glucosamine-6-phosphate deaminase, EC 3.5.99.6
   H2O + D-Glucosamine 6-phosphate -> Ammonium + D-Fructose 6-phosphate  (cytosol)
   Genes: ZMO1_ZMO0056

74. Cytidine hydrolase, EC 3.2.2.3, 3.2.2.8
   Cytidine + H2O -> D-Ribose + Cytosine  (cytosol)
   Genes: ZMO1_ZMO0864

75. Ribokinase, EC 2.7.1.15
   D-Ribose + ATP -> Alpha-D-Ribose 5-phosphate + H+ + ADP  (cytosol)
   Genes: ZMO1_ZMO1895

76. Maltodextrin glucosidase (maltotetraose)
   Maltotetraose + H2O -> D-Glucose + Maltotriose  (cytosol)
   Genes: ZMO1_ZMO0177

77. N-Acetylneuraminate lyase, EC 4.1.3.3
   N-Acetylneuraminate -> N-Acetyl-D-mannosamine + Pyruvate  (cytosol)
   Genes: ZMO1_ZMO0720

78. N-acetyl-D-mannosamine kinase, EC 2.7.1.60
   ATP + N-Acetyl-D-mannosamine -> H+ + ADP + N-Acetyl-D-mannosamine 6-phosphate  (cytosol)
   Genes: ZMO1_ZMO1169

79. Glucarate dehydratase, EC 4.2.1.40
   D-Glucarate -> 5-Dehydro-4-deoxy-D-glucarate + H2O  (cytosol)
   Genes: ZMO1_ZMO1264

80. 5-dehydro-4-deoxyglucarate aldolase, EC 4.1.2.20
   5-Dehydro-4-deoxy-D-glucarate -> 2-Hydroxy-3-oxopropanoate + Pyruvate  (cytosol)
   Genes: ZMO1_ZMO1703

81. Tartronate semialdehyde reductase, EC 1.1.1, 1.1.1.60
   H+ + 2-Hydroxy-3-oxopropanoate + NADH <-> NAD+ + (R)-Glycerate  (cytosol)
   Genes: ZMO1_ZMO1883

82. Hydroxypyruvate isomerase, EC 5.3.1.22
   Hydroxypyruvate <-> 2-Hydroxy-3-oxopropanoate  (cytosol)

83. Lactaldehyde dehydrogenase, EC 1.2.1.22
   NAD+ + L-Lactaldehyde + H2O -> 2 H+ + L-Lactate + NADH  (cytosol)
   Genes: ZMO1_ZMO1272 or ZMO1_ZMO1754

84. 3-hydroxycinnamate hydroxylase, EC 1.14.13.127
   H+ + O2 + 3-hydroxycinnamic acid + NADH -> 2,3-dihydroxicinnamic acid + NAD+ + H2O  (cytosol)
   Genes: ZMO1_ZMO1703

85. Phytase (periplasm)
   6 H2O + Myo-Inositol hexakisphosphate -> Myo-Inositol + 6 Phosphate  (periplasm)
   Genes: ZMO1_ZMO0061

86. Deoxyribose-phosphate aldolase, EC 4.1.2.4
   2-Deoxy-D-ribose 5-phosphate -> Glyceraldehyde 3-phosphate + Acetaldehyde  (cytosol)

87. Maltose O-acetyltransferase, EC 2.3.1.79
   Acetyl-CoA + Maltose <-> Acetyl-maltose + CoA  (cytosol)
   Genes: ZMO1_ZMO1806

88. Malate decarboxylating oxidoreductase (decarboxylating), EC 1.1.1.83
   NAD+ + D-Malate -> Pyruvate + NADH + CO2  (cytosol)
   Genes: ZMO1_ZMO0544 or ZMO1_ZMO0677

89. Lyxose isomerase, EC 5.3.1.-
   L-Lyxose -> L-Xylulose  (cytosol)

90. L-xylulokinase, EC 2.7.1.53
   ATP + L-Xylulose -> H+ + L-Xylulose 5-phosphate + ADP  (cytosol)

91. L-xylulose 5-phosphate 3-epimerase, EC 5.-.-.-, 5.1.3.22
   L-Xylulose 5-phosphate -> L-Ribulose 5-phosphate  (cytosol)

92. Fructoselysine Kinase
   ATP + Fructoselysine -> Fructoselysine Phosphate + H+ + ADP  (cytosol)
   Genes: ZMO1_ZMO1895

93. Aldose-1-epimerase, EC 5.1.3.3
   Beta D-Galactose -> D-Galactose  (periplasm)
   Genes: ZMO1_ZMO0889

94. 2,3-diaminopropionate amonnia lyase, EC 4.3.1.15
   2,3-diaminopropionate + H2O -> 2 Ammonium + Pyruvate  (cytosol)
   Genes: ZMO1_ZMO1275

95. L-fucose isomerase, EC 5.3.1.3
   D Arabinose <-> D-Ribulose  (cytosol)

96. Ribose 5-phosphate phosphatase
   H2O + Alpha-D-Ribose 5-phosphate -> D-Ribose + Phosphate  (periplasm)
   Genes: ZMO1_ZMO0086

97. Alpha-amylase (periplasm)
   1,4-alpha-D-glucan -> Maltohexaose  (periplasm)
   Genes: ZMO1_ZMOp33x009

98. D-galactose 1-phosphatase, EC 3.1.3.94
   H2O + Alpha-D-Galactose 1-phosphate -> D-Galactose + Phosphate  (periplasm)
   Genes: ZMO1_ZMO0061

99. Uridine hydrolase, EC 3.2.2.3
   Uridine + H2O -> D-Ribose + Uracil  (cytosol)
   Genes: ZMO1_ZMO0864

100. Allose 6-phosphate isomerase, EC 5.3.1.6
   D-Allose 6-phosphate <-> Allulose 6-phosphate  (cytosol)
   Genes: ZMO1_ZMO1200

101. Propane-1,2-diol:NADP+ 1-oxidoreductase, EC 1.1.1
   H+ + NADPH + D-Lactaldehyde -> (R)-Propane-1,2-diol + NADP+  (cytosol)
   Genes: ZMO1_ZMO1236 or ZMO1_ZMO1722 or ZMO1_ZMOp33x

102. Galactarate dehydratase, EC 4.2.1.42
   D-Galactarate -> 5-Dehydro-4-deoxy-D-glucarate + H2O  (cytosol)
   Genes: ZMO1_ZMO1264

103. 2,5-diketo-D-gluconate reductase (NADH)
   H+ + 2,5-diketo-D-gluconate + NADH -> NAD+ + 5-Dehydro-D-gluconate  (cytosol)
   Genes: ZMO1_ZMO0157 or ZMO1_ZMO1237 or ZMO1_ZMO1685 or ZMO1_ZMO1883

104. Aldehyde dehydrogenase (propanal, NADP)
   NADP+ + H2O + Propanal -> 2 H+ + Propionate (n-C3:0) + NADPH  (cytosol)
   Genes: ZMO1_ZMO1272 or ZMO1_ZMO1754 or ZMO1_ZMO1236 or ZMO1_ZMOp33x or ZMO1_ZMO1596 or ZMO1_ZMO1771

105. Acetyl-CoA:hexanoate-CoA transferase, EC 2.8.3.8
   Acetyl-CoA + Hexanoate (n-C6:0) -> Acetate + Hexanoyl-CoA (n-C6:0CoA)  (cytosol)

106. Galactonate dehydratase, EC 4.2.1.140, 4.2.1.6
   D-Galactonate -> H2O + 2-Dehydro-3-deoxy-D-galactonate  (cytosol)
   Genes: ZMO1_ZMO1264

107. 2-dehydro-3-deoxygalactonokinase, EC 2.7.1.178, 2.7.1.58
   ATP + 2-Dehydro-3-deoxy-D-galactonate -> H+ + ADP + 2-Dehydro-3-deoxy-D-galactonate 6-phosphate  (cytosol)
   Genes: ZMO1_ZMO1162

108. 2 deoxyglucose 6 phosphatase, EC 3.1.3.68
   2 Deoxy D glucose 6 phosphate + H2O -> Phosphate + 2 Deoxy D glucose  (cytosol)
   Genes: ZMO1_ZMO0430

109. 2-Oxobutanoate formate lyase, EC 2.3.1, 2.3.1.54
   2-Oxobutanoate + CoA -> Propanoyl-CoA + Formate  (cytosol)
   Genes: ZMO1_ZMO1570 or ZMO1_ZMO1569 or ZMO1_ZMO102

110. 6-phospho-beta-glucosidase
   6-Phospho-beta-D-glucosyl-(1,4)-D-glucose + H2O -> D-Glucose + D-Glucose 6-phosphate  (cytosol)

111. D(-)-tartrate dehydratase, EC 4.2.1.81
   D-tartrate -> H2O + Oxaloacetate  (cytosol)
   Genes: ZMO1_ZMO1307

112. Oxalyl-CoA decarboxylase, EC 4.1.1.8
   H+ + Oxalyl-CoA -> Formyl-CoA(4-) + CO2  (cytosol)
   Genes: ZMO1_ZMO0687 or ZMO1_ZMO1139

113. L-galactonate oxidoreductase, EC 1.1.1.
   NAD+ + L-Galactonate -> H+ + D-Tagaturonate + NADH  (cytosol)
   Genes: ZMO1_ZMO1236 or ZMO1_ZMO1722 or ZMO1_ZMOp33x

114. 3,5-cyclic-nucleotide phosphodiesterase
   Cyclic diguanosine monophosphate + H2O -> H+ + 5-Phosphoguanylyl(3->5)guanosine  (cytosol)
   Genes: ZMO1_ZMO0401 or ZMO1_ZMO1055 or ZMO1_ZMO1487 or ZMO1_ZMO0401 or ZMO1_ZMO1055 or ZMO1_ZMO1487 or ZMO1_ZMO0401 or ZMO1_ZMO1055 or ZMO1_ZMO0401 or ZMO1_ZMO1055

115. Oxepin-CoA hydrolase/ 3-oxo-5,6-dehydrosuberyl-CoA semialdehyde dehydrogenase (NADP+)
   NADP+ + 2 H2O + 2-oxepin-2(3H)-ylideneacetyl-CoA -> 2 H+ + 3-oxo-5,6-dehydrosuberyl-CoA + NADPH  (cytosol)
   Genes: ZMO1_ZMO1754

116. Aldehyde dehydrogenase (phenylacetaldehyde, NAD), EC 1.2.1.39, 1.2.1.5
   NAD+ + Phenylacetaldehyde + H2O <-> 2 H+ + Phenylacetic acid + NADH  (cytosol)
   Genes: ZMO1_ZMO1272 or ZMO1_ZMO1754

117. Phenylacetate-CoA ligase, EC 6.2.1.30
   Phenylacetic acid + ATP + CoA -> Phenylacetyl-CoA + Diphosphate + AMP  (cytosol)
   Genes: ZMO1_ZMO0704

118. D-xylonate dehydratase
   D-Xylonate <-> H2O + 2-dehydro-3-deoxy-D-arabinonate  (cytosol)
   Genes: ZMO1_ZMO0368 or ZMO1_ZMO1792 or ZMO1_ZMO0368 or ZMO1_ZMO1792

119. 1,3-propanediol dehydrogenase
   H+ + 3-Hydroxypropanal + NADPH <-> 1,3-Propanediol + NADP+  (cytosol)
   Genes: ZMO1_ZMO1596 or ZMO1_ZMO1771

120. Glycerol-2-phosphate phosphatase, EC 3.1.3.19
   Glycerol 2-phosphate + H2O -> Phosphate + Glycerol  (cytosol)
   Genes: ZMO1_ZMO0329 or ZMO1_ZMO0734 or ZMO1_ZMO1409 or ZMO1_ZMO1518

121. 2-hydroxyethyldisulfide reductase
   2 Reduced glutathione + 2-hydroxyethyldisulfide -> 2 Mercaptoethanol + Oxidized glutathione  (cytosol)
   Genes: ZMO1_ZMO1118

122. 7-?-hydroxysteroid dehydrogenase
   NAD+ + Cholate c -> H+ + 3?,12?-dihydroxy-7-oxo-5?-cholan-24-oate + NADH  (cytosol)
   Genes: ZMO1_ZMO0090 or ZMO1_ZMO0169 or ZMO1_ZMO0226 or ZMO1_ZMO0309 or ZMO1_ZMO0318 or ZMO1_ZMO0341 or ZMO1_ZMO0797 or ZMO1_ZMO1222 or ZMO1_ZMO1576 or ZMO1_ZMO1578 or ZMO1_ZMO1692 or ZMO1_ZMO1946 or ZMO1_ZMOp33x or ZMO1_ZMOp39x

123. Phenylhydantoinase
   Phenylhydantoin + H2O -> Phenylureidoacetic acid  (cytosol)
   Genes: ZMO1_ZMO0792 or ZMO1_ZMO1689

124. Hydroxyphenylacetyl-CoA thioesterase
   3,4-dihydroxyphenylacetyl-CoA + H2O -> H+ + 3-4-Dihydroxyphenylacetate + CoA  (cytosol)

125. Chito-oligosaccharide mono-deacetylase
   Diacetylchitobiose-6-phosphate + H2O -> Acetate + N-monoacetylchitobiose 6'-phosphate  (cytosol)
   Genes: ZMO1_ZMO0974

126. NADPH-dependent curcumin reductase
   H+ + Curcumin + NADPH -> NADP+ + Dihydrocurcumin  (cytosol)
   Genes: ZMO1_ZMO1772

127. NADPH-dependent dihydrocurcumin reductase
   H+ + NADPH + Dihydrocurcumin -> NADP+ + Tetrahydrocurcumin  (cytosol)
   Genes: ZMO1_ZMO1772

128. Erythrose-4-phosphate phosphatase
   D-Erythrose 4-phosphate + H2O -> Phosphate + D-erythrose  (cytosol)
   Genes: ZMO1_ZMO0442

129. Ribulose-5-Phosphate Phosphatase
   D-Ribulose 5-phosphate + H2O -> D-Ribulose + Phosphate  (cytosol)
   Genes: ZMO1_ZMO0442

130. 6-deoxy-6-sulfofructose kinase
   6-deoxy-6-sulphofructose + ATP -> H+ + ADP + 6-deoxy-6-sulphofructose 1-phosphate  (cytosol)
   Genes: ZMO1_ZMO1895

131. Myo-Inositol:oxygen oxidoreductase, EC 1.13.99.1
   O2 + Myo-Inositol <-> H+ + D-Glucuronate + H2O  (cytosol)

132. 3-phosphohydroxypyruvate phosphatase
   H2O + 3-Phosphohydroxypyruvate -> Phosphate + Hydroxypyruvate  (cytosol)

133. Hydroxypyruvate reductase (NADPH), EC 1.1.1, 1.1.1.79, 1.1.1.81
   H+ + Hydroxypyruvate + NADPH -> NADP+ + (R)-Glycerate  (cytosol)
   Genes: ZMO1_ZMO1685 or ZMO1_ZMO1883 or ZMO1_ZMO0157 or ZMO1_ZMO1237 or ZMO1_ZMO1685 or ZMO1_ZMO1883

134. Hydroxypyruvate reductase (NADH), EC 1.1.1.26, 1.1.1.29, 1.1.1.81
   H+ + Hydroxypyruvate + NADH -> NAD+ + (R)-Glycerate  (cytosol)
   Genes: ZMO1_ZMO1685 or ZMO1_ZMO1883 or ZMO1_ZMO0157 or ZMO1_ZMO1237 or ZMO1_ZMO1685 or ZMO1_ZMO1883

135. L-rhamnonate dehydratase
   L-rhamnonate <-> 2-dehydro-3-deoxy-L-rhamnonate + H2O  (cytosol)
   Genes: ZMO1_ZMO1264

136. ?-D-ribose 1-methylphosphonate 5-triphosphate synthase
   Methylphosphonic acid + ATP -> ?-D-ribose-1-methylphosphonate-5-triphosphate + Adenine  (cytosol)
   Genes: ZMO1_ZMO0800

137. Lacaldehyde reductase (S-propane-1,2-diol forming)
   H+ + L-Lactaldehyde + NADPH -> NADP+ + (S)-Propane-1,2-diol  (cytosol)
   Genes: ZMO1_ZMO1236 or ZMO1_ZMO1722 or ZMO1_ZMOp33x

138. 5-phospho-?-D-ribosyl 1,2-cyclic phosphate phosphodiesterase
   H2O + 5-phospho-?-D-ribose 1,2-cyclic phosphate -> H+ + D-Ribose 1,5-bisphosphate  (cytosol)
   Genes: ZMO1_ZMO1094

139. Ribose-1,5-bisphosphokinase, EC 2.7.4.23
   D-Ribose 1,5-bisphosphate + ATP -> ADP + 5-Phospho-alpha-D-ribose 1-diphosphate  (cytosol)
   Genes: ZMO1_ZMO0433

140. 3-Hydroxypropanal Dehydrogenase
   NAD+ + 3-Hydroxypropanal + H2O -> 2 H+ + NADH + 3-Hydroxypropanoate  (cytosol)
   Genes: ZMO1_ZMO1272 or ZMO1_ZMO1754

141. 2-hydroxycyclohepta-1,4,6-triene-1-carboxyl-CoA thioesterase
   2-hydroxycyclohepta-1,4,6-triene-1-carboxyl-CoA + H2O -> 2-hydroxycyclohepta-1,4,6-triene-1-carboxylate + CoA  (cytosol)
   Genes: ZMO1_ZMO1730 or ZMO1_ZMO1806

142. Gamma-glutamyl-gamma-aminobutyric acid hydrolase, EC 3.5.1.94
   Gamma-glutamyl-gamma aminobutyric acid + H2O -> L-Glutamate + 4-Aminobutanoate  (cytosol)
   Genes: ZMO1_ZMO0114

143. Gamma glutamyl putrescine synthase, EC 6.3.1.11
   ATP + L-Glutamate + Putrescine -> H+ + ADP + Phosphate + Gamma-glutamyl-putrescine  (cytosol)
   Genes: ZMO1_ZMO0493

144. Gamma glutamyl putrescine oxidase
   O2 + Gamma-glutamyl-putrescine + H2O -> Ammonium + Hydrogen peroxide + Gamma-glutamyl-gamma-butyraldehyde  (cytosol)
   Genes: ZMO1_ZMO0144

145. Gamma-glutamyl-gamma aminobutyric acid dehydrogenase, EC 1.2.1.-
   NADP+ + H2O + Gamma-glutamyl-gamma-butyraldehyde <-> Gamma-glutamyl-gamma aminobutyric acid + 2 H+ + NADPH  (cytosol)
   Genes: ZMO1_ZMO1272 or ZMO1_ZMO1754

Genes: ZMO1_ZMO0339, ZMO1_ZMO1895, ZMO1_ZMO1002, ZMO1_ZMO1321, ZMO1_ZMO1530, ZMO1_ZMO1008, ZMO1_ZMO0056, ZMO1_ZMO1272, ZMO1_ZMO1754, ZMO1_ZMO1596, ZMO1_ZMO1771, ZMO1_ZMO0090, ZMO1_ZMO0169, ZMO1_ZMO0309, ZMO1_ZMO0318, ZMO1_ZMO0341, ZMO1_ZMO0797, ZMO1_ZMO1222, ZMO1_ZMO1576, ZMO1_ZMO1578, ZMO1_ZMO1692, ZMO1_ZMO1946, ZMO1_ZMOp33x, ZMO1_ZMOp39x, ZMO1_ZMO1236, ZMO1_ZMO0018, ZMO1_ZMO1307, ZMO1_ZMO1703, ZMO1_ZMO1264, ZMO1_ZMO0941, ZMO1_ZMO0904, ZMO1_ZMO0442, ZMO1_ZMOp33x016, ZMO1_ZMO1372, ZMO1_ZMOp39x008, ZMO1_ZMO034, ZMO1_ZMO0226, ZMO1_ZMO1719, ZMO1_ZMO1722, ZMO1_ZMO1449, ZMO1_ZMO0497, ZMO1_ZMO0157, ZMO1_ZMO1237, ZMO1_ZMO1685, ZMO1_ZMO1883, ZMO1_ZMO1327, ZMO1_ZMO0997, ZMO1_ZMO0962, ZMO1_ZMO1344, ZMO1_ZMO1673, ZMO1_ZMO1773, ZMO1_ZMO1905, ZMO1_ZMO1835, ZMO1_ZMO1169, ZMO1_ZMO0053, ZMO1_ZMO1466, ZMO1_ZMO1406, ZMO1_ZMO1294, ZMO1_ZMO0864, ZMO1_ZMO1963, ZMO1_ZMO0177, ZMO1_ZMO0720, ZMO1_ZMO1162, ZMO1_ZMO0704, ZMO1_ZMO0061, ZMO1_ZMO1806, ZMO1_ZMO0544, ZMO1_ZMO0677, ZMO1_ZMO0114, ZMO1_ZMO0889, ZMO1_ZMO1275, ZMO1_ZMO0086, ZMO1_ZMO0433, ZMO1_ZMOp33x009, ZMO1_ZMO0493, ZMO1_ZMO1200, ZMO1_ZMO1757, ZMO1_ZMO0003, ZMO1_ZMO0946, ZMO1_ZMO0144, ZMO1_ZMO0430, ZMO1_ZMO0105, ZMO1_ZMO0543, ZMO1_ZMO1570, ZMO1_ZMO1569, ZMO1_ZMO102, ZMO1_ZMO0687, ZMO1_ZMO1139, ZMO1_ZMO0401, ZMO1_ZMO1055, ZMO1_ZMO1487, ZMO1_ZMO0368, ZMO1_ZMO1792, ZMO1_ZMO1853, ZMO1_ZMO0788, ZMO1_ZMO1284, ZMO1_ZMO1805, ZMO1_ZMO1863, ZMO1_ZMO0329, ZMO1_ZMO0734, ZMO1_ZMO1409, ZMO1_ZMO1518, ZMO1_ZMO1118, ZMO1_ZMO0792, ZMO1_ZMO1689, ZMO1_ZMO1993, ZMO1_ZMO1772, ZMO1_ZMO0974, ZMO1_ZMO0800, ZMO1_ZMO1094, ZMO1_ZMO1730